Pentose phosphate pathway in an organism or community that the file does not name
Subsystem of Photobacterium_sp_A22_bc66_testmultiplegenomes (TheMEMOLab/SalmonMicrobialGenomeAtlas_SMGA), a genome-scale metabolic model of an organism or community that the file does not name. It holds 19 reactions and 22 genes.

- ATP + 2-deoxy-D-ribose → 2-deoxy-D-ribose 5-phosphate(2-) + ADP + H+ in the cytosol. Deoxyribokinase (EC 2.7.1.15), encoded by Photobacterium_sp._A22_bc66__testmultiplegenomes.RAST.CDS.4362.
- 2-deoxy-D-ribose 5-phosphate(2-) ⇌ Acetaldehyde + Glyceraldehyde 3-phosphate in the cytosol. 2-Deoxy-D-ribose-5-phosphate acetaldehyde-lyase, encoded by Photobacterium_sp._A22_bc66__testmultiplegenomes.RAST.CDS.3359 or Photobacterium_sp._A22_bc66__testmultiplegenomes.RAST.CDS.2336.
- 2-Dehydro-3-deoxy-D-gluconate 6-phosphate ⇌ Glyceraldehyde 3-phosphate + Pyruvate in the cytosol. 2-dehydro-3-deoxy-D-gluconate-6-phosphate, encoded by Photobacterium_sp._A22_bc66__testmultiplegenomes.RAST.CDS.4929 or Photobacterium_sp._A22_bc66__testmultiplegenomes.RAST.CDS.4853 or Photobacterium_sp._A22_bc66__testmultiplegenomes.RAST.CDS.4290 or Photobacterium_sp._A22_bc66__testmultiplegenomes.RAST.CDS.2430 or Photobacterium_sp._A22_bc66__testmultiplegenomes.RAST.CDS.2718 or Photobacterium_sp._A22_bc66__testmultiplegenomes.RAST.CDS.2717.
- Glyceraldehyde 3-phosphate + Sedoheptulose 7-phosphate ⇌ D-Erythrose 4-phosphate + D-Fructose 6-phosphate in the cytosol. Transaldolase (EC 2.2.1.2), encoded by Photobacterium_sp._A22_bc66__testmultiplegenomes.RAST.CDS.4831.
- Sedoheptulose 1,7-bisphosphate ⇌ Dihydroxyacetone phosphate + D-Erythrose 4-phosphate in the cytosol. Sedoheptulose 1,7-bisphosphate D-glyceraldehyde-3-phosphate-lyase (EC 4.1.2, 4.1.2.13), encoded by Photobacterium_sp._A22_bc66__testmultiplegenomes.RAST.CDS.873.
- D-Erythrose 4-phosphate + D-xylulose 5-phosphate(2-) ⇌ D-Fructose 6-phosphate + Glyceraldehyde 3-phosphate in the cytosol. Transketolase (EC 2.2.1.1), encoded by Photobacterium_sp._A22_bc66__testmultiplegenomes.RAST.CDS.4830 or Photobacterium_sp._A22_bc66__testmultiplegenomes.RAST.CDS.870.
- alpha-D-Ribose 5-phosphate + D-xylulose 5-phosphate(2-) ⇌ Glyceraldehyde 3-phosphate + Sedoheptulose 7-phosphate in the cytosol. Transketolase (EC 2.2.1.1), encoded by Photobacterium_sp._A22_bc66__testmultiplegenomes.RAST.CDS.870 or Photobacterium_sp._A22_bc66__testmultiplegenomes.RAST.CDS.4830.
- ATP + Sedoheptulose 7-phosphate → ADP + H+ + Sedoheptulose 1,7-bisphosphate in the cytosol. ATPSedoheptulose 7-phosphate 1-phosphotransferase (EC 2.7.1, 2.7.1.11), encoded by Photobacterium_sp._A22_bc66__testmultiplegenomes.RAST.CDS.571.
- 2-Deoxy-D-ribose 1-phosphate ⇌ 2-deoxy-D-ribose 5-phosphate(2-) in the cytosol. 2-Deoxy-D-Ribose 1-Phosphate 1, 5-Phosphomutase Ec:5.4.2.7, encoded by Photobacterium_sp._A22_bc66__testmultiplegenomes.RAST.CDS.3357.
- D-Glucose 6-phosphate + NADP+ ⇌ 6-phospho-D-glucono-1,5-lactone + H+ + NADPH in the cytosol. Glucose 6-Phosphate Dehydrogenase (EC 1.1.1.363, 1.1.1.49), encoded by Photobacterium_sp._A22_bc66__testmultiplegenomes.RAST.CDS.2578.
- 6-phospho-D-glucono-1,5-lactone + H2O → 6-Phospho-D-gluconate + H+ in the cytosol. 6-Phosphogluconolactonase (EC 3.1.1.31), encoded by Photobacterium_sp._A22_bc66__testmultiplegenomes.RAST.CDS.2577.
- 6-Phospho-D-gluconate → 2-Dehydro-3-deoxy-D-gluconate 6-phosphate + H2O in the cytosol. 6-phosphogluconate dehydratase (EC 4.2.1.12), encoded by Photobacterium_sp._A22_bc66__testmultiplegenomes.RAST.CDS.4494.
- 6-Phospho-D-gluconate + NADP+ → CO2 + NADPH + D-ribulose 5-phosphate(2-) in the cytosol. Phosphogluconate Dehydrogenase (EC 1.1.1.351, 1.1.1.44), encoded by Photobacterium_sp._A22_bc66__testmultiplegenomes.RAST.CDS.2576 or Photobacterium_sp._A22_bc66__testmultiplegenomes.RAST.CDS.2576.
- D-ribulose 5-phosphate(2-) ⇌ D-xylulose 5-phosphate(2-) in the cytosol. Ribulose 5-Phosphate 3-Epimerase (EC 5.1.3.1), encoded by Photobacterium_sp._A22_bc66__testmultiplegenomes.RAST.CDS.624.
- alpha-D-Ribose 5-phosphate ⇌ D-ribulose 5-phosphate(2-) in the cytosol. Ribose-5-Phosphate Isomerase (EC 5.3.1.6), encoded by Photobacterium_sp._A22_bc66__testmultiplegenomes.RAST.CDS.880.
- 6-Phospho-D-gluconate + NAD+ → CO2 + NADH + D-ribulose 5-phosphate(2-) in the cytosol. phosphogluconate dehydrogenase, NAD-dependent, encoded by Photobacterium_sp._A22_bc66__testmultiplegenomes.RAST.CDS.2576.
- alpha-D-Ribose 1-phosphate ⇌ alpha-D-Ribose 5-phosphate in the cytosol. Phosphopentomutase (EC 5.4.2, 5.4.2.2, 5.4.2.7), encoded by Photobacterium_sp._A22_bc66__testmultiplegenomes.RAST.CDS.3357.
- ATP + alpha-D-Ribose 5-phosphate ⇌ AMP + H+ + 5-Phospho-alpha-D-ribose 1-diphosphate in the cytosol. Phosphoribosylpyrophosphate Synthetase (EC 2.7.6.1), encoded by Photobacterium_sp._A22_bc66__testmultiplegenomes.RAST.CDS.1093.
- ATP + D-ribose → ADP + H+ + alpha-D-Ribose 5-phosphate in the cytosol. Ribokinase (EC 2.7.1.15), encoded by Photobacterium_sp._A22_bc66__testmultiplegenomes.RAST.CDS.4362.